ATP-driven transport in an organism or community that the file does not name
Subsystem of wt_unconstrained (babakml/FBA_perturbation), a genome-scale metabolic model of an organism or community that the file does not name. It holds 3 reactions and 4 genes.
The model file names no subsystems; reactions are grouped by the subsystem or pathway that their identifiers have in BiGG, VMH, KEGG or MetaCyc, so a group may be only a fragment of its pathway.

1. nitrate transport via ABC system (NO3abc)
   H2O [cytosol] + Nitrate [extracellular space] + ATP [cytosol] <=> Phosphate [cytosol] + H+ [cytosol] + ADP [cytosol] + Nitrate [cytosol]
   Genes: EF1053 and EF1054

2. L-tryptophan transport via ABC system (TRPabc)
   L-Tryptophan [extracellular space] + H2O [cytosol] + ATP [cytosol] <=> Phosphate [cytosol] + L-Tryptophan [cytosol] + ADP [cytosol] + H+ [cytosol]
   Genes: unknown gene

3. L-arginie transport via ABC system (ARGabc), EC 3.6.3.21
   L-Arginine [extracellular space] + H2O [cytosol] + ATP [cytosol] <=> Phosphate [cytosol] + L-Arginine [cytosol] + ADP [cytosol] + H+ [cytosol]
   Genes: EF0892 and EF0893